Transport reactions in Homo sapiens (part 8 of 15)
Subsystem of ecModel_batch (SysBioChalmers/EnzymeConstrained_humanModels), a genome-scale metabolic model of Homo sapiens. It holds 3437 reactions and 344 genes.

1540. (No1) (HMR_0340No1)
   4.6296e-05 prot_P05413 [extracellular] + pmet_HMR_0340 [extracellular] -> cerotic acid [cytosol]
   Genes: FABP3

1541. HMR 0343 (HMR_0343)
   ATP [cytosol] + cerotic acid [cytosol] + H2O [cytosol] -> ADP [cytosol] + cerotic acid [extracellular] + Pi [cytosol]
   Genes: ABCA1

1542. (No2) (HMR_0340No2)
   4.6296e-05 prot_Q6PCB7 [extracellular] + pmet_HMR_0340 [extracellular] -> cerotic acid [cytosol]
   Genes: SLC27A1

1543. (No3) (HMR_0340No3)
   4.6296e-05 prot_P16671 [extracellular] + pmet_HMR_0340 [extracellular] -> cerotic acid [cytosol]
   Genes: CD36

1544. (No4) (HMR_0340No4)
   4.6296e-05 prot_Q5K4L6 [extracellular] + pmet_HMR_0340 [extracellular] -> cerotic acid [cytosol]
   Genes: SLC27A3

1545. (No5) (HMR_0340No5)
   4.6296e-05 prot_Q01469 [extracellular] + pmet_HMR_0340 [extracellular] -> cerotic acid [cytosol]
   Genes: FABP5

1546. (No6) (HMR_0340No6)
   4.6296e-05 prot_Q6P1M0 [extracellular] + pmet_HMR_0340 [extracellular] -> cerotic acid [cytosol]
   Genes: SLC27A4

1547. (No7) (HMR_0340No7)
   4.6296e-05 prot_P51161 [extracellular] + pmet_HMR_0340 [extracellular] -> cerotic acid [cytosol]
   Genes: FABP6

1548. (arm) (arm_HMR_0322)
   cis-cetoleic acid -> pmet_HMR_0322  (extracellular)
   Genes: FABP3 or SLC27A1 or CD36 or SLC27A3 or FABP5 or SLC27A4 or FABP6

1549. (No1) (HMR_0322No1)
   4.6296e-05 prot_P05413 [extracellular] + pmet_HMR_0322 [extracellular] -> cis-cetoleic acid [cytosol]
   Genes: FABP3

1550. HMR 0325 (HMR_0325)
   ATP [cytosol] + cis-cetoleic acid [cytosol] + H2O [cytosol] -> ADP [cytosol] + cis-cetoleic acid [extracellular] + Pi [cytosol]
   Genes: ABCA1

1551. (No2) (HMR_0322No2)
   4.6296e-05 prot_Q6PCB7 [extracellular] + pmet_HMR_0322 [extracellular] -> cis-cetoleic acid [cytosol]
   Genes: SLC27A1

1552. (No3) (HMR_0322No3)
   4.6296e-05 prot_P16671 [extracellular] + pmet_HMR_0322 [extracellular] -> cis-cetoleic acid [cytosol]
   Genes: CD36

1553. (No4) (HMR_0322No4)
   4.6296e-05 prot_Q5K4L6 [extracellular] + pmet_HMR_0322 [extracellular] -> cis-cetoleic acid [cytosol]
   Genes: SLC27A3

1554. (No5) (HMR_0322No5)
   4.6296e-05 prot_Q01469 [extracellular] + pmet_HMR_0322 [extracellular] -> cis-cetoleic acid [cytosol]
   Genes: FABP5

1555. (No6) (HMR_0322No6)
   4.6296e-05 prot_Q6P1M0 [extracellular] + pmet_HMR_0322 [extracellular] -> cis-cetoleic acid [cytosol]
   Genes: SLC27A4

1556. (No7) (HMR_0322No7)
   4.6296e-05 prot_P51161 [extracellular] + pmet_HMR_0322 [extracellular] -> cis-cetoleic acid [cytosol]
   Genes: FABP6

1557. (arm) (arm_HMR_0318)
   cis-erucic acid -> pmet_HMR_0318  (extracellular)
   Genes: FABP3 or SLC27A1 or CD36 or SLC27A3 or FABP5 or SLC27A4 or FABP6

1558. (No1) (HMR_0318No1)
   4.6296e-05 prot_P05413 [extracellular] + pmet_HMR_0318 [extracellular] -> cis-erucic acid [cytosol]
   Genes: FABP3

1559. HMR 0321 (HMR_0321)
   ATP [cytosol] + cis-erucic acid [cytosol] + H2O [cytosol] -> ADP [cytosol] + cis-erucic acid [extracellular] + Pi [cytosol]
   Genes: ABCA1

1560. (No2) (HMR_0318No2)
   4.6296e-05 prot_Q6PCB7 [extracellular] + pmet_HMR_0318 [extracellular] -> cis-erucic acid [cytosol]
   Genes: SLC27A1

1561. (No3) (HMR_0318No3)
   4.6296e-05 prot_P16671 [extracellular] + pmet_HMR_0318 [extracellular] -> cis-erucic acid [cytosol]
   Genes: CD36

1562. (No4) (HMR_0318No4)
   4.6296e-05 prot_Q5K4L6 [extracellular] + pmet_HMR_0318 [extracellular] -> cis-erucic acid [cytosol]
   Genes: SLC27A3

1563. (No5) (HMR_0318No5)
   4.6296e-05 prot_Q01469 [extracellular] + pmet_HMR_0318 [extracellular] -> cis-erucic acid [cytosol]
   Genes: FABP5

1564. (No6) (HMR_0318No6)
   4.6296e-05 prot_Q6P1M0 [extracellular] + pmet_HMR_0318 [extracellular] -> cis-erucic acid [cytosol]
   Genes: SLC27A4

1565. (No7) (HMR_0318No7)
   4.6296e-05 prot_P51161 [extracellular] + pmet_HMR_0318 [extracellular] -> cis-erucic acid [cytosol]
   Genes: FABP6

1566. (arm) (arm_HMR_0292)
   cis-gondoic acid -> pmet_HMR_0292  (extracellular)
   Genes: FABP3 or SLC27A1 or CD36 or SLC27A3 or FABP5 or SLC27A4 or FABP6

1567. (No1) (HMR_0292No1)
   4.6296e-05 prot_P05413 [extracellular] + pmet_HMR_0292 [extracellular] -> cis-gondoic acid [cytosol]
   Genes: FABP3

1568. HMR_0295
   ATP [cytosol] + cis-gondoic acid [cytosol] + H2O [cytosol] -> ADP [cytosol] + cis-gondoic acid [extracellular] + Pi [cytosol]
   Genes: ABCA1

1569. Transport of 11-Cis-Eicosenoate, Active (arm) (arm_CE2510ABCt)
   ATP [cytosol] + cis-gondoic acid [extracellular] + H2O [cytosol] -> pmet_CE2510ABCt [cytosol]
   Genes: SLC27A5 or SLC27A1 or SLC27A2 or SLC27A3 or SLC27A4

1570. Transport of 11-Cis-Eicosenoate, Active (No1) (CE2510ABCtNo1)
   0.00017815 prot_Q9Y2P5 [extracellular] + pmet_CE2510ABCt [cytosol] -> ADP [cytosol] + cis-gondoic acid [cytosol] + H+ [cytosol] + Pi [cytosol]
   Genes: SLC27A5

1571. Transport of 11-Cis-Eicosenoate, Active (No2) (CE2510ABCtNo2)
   4.6296e-05 prot_Q6PCB7 [extracellular] + pmet_CE2510ABCt [cytosol] -> ADP [cytosol] + cis-gondoic acid [cytosol] + H+ [cytosol] + Pi [cytosol]
   Genes: SLC27A1

1572. Transport of 11-Cis-Eicosenoate, Active (No3) (CE2510ABCtNo3)
   0.0095785 prot_O14975 [extracellular] + pmet_CE2510ABCt [cytosol] -> ADP [cytosol] + cis-gondoic acid [cytosol] + H+ [cytosol] + Pi [cytosol]
   Genes: SLC27A2

1573. Transport of 11-Cis-Eicosenoate, Active (No4) (CE2510ABCtNo4)
   4.6296e-05 prot_Q5K4L6 [extracellular] + pmet_CE2510ABCt [cytosol] -> ADP [cytosol] + cis-gondoic acid [cytosol] + H+ [cytosol] + Pi [cytosol]
   Genes: SLC27A3

1574. Transport of 11-Cis-Eicosenoate, Active (No5) (CE2510ABCtNo5)
   4.6296e-05 prot_Q6P1M0 [extracellular] + pmet_CE2510ABCt [cytosol] -> ADP [cytosol] + cis-gondoic acid [cytosol] + H+ [cytosol] + Pi [cytosol]
   Genes: SLC27A4

1575. (No2) (HMR_0292No2)
   4.6296e-05 prot_Q6PCB7 [extracellular] + pmet_HMR_0292 [extracellular] -> cis-gondoic acid [cytosol]
   Genes: SLC27A1

1576. (No3) (HMR_0292No3)
   4.6296e-05 prot_P16671 [extracellular] + pmet_HMR_0292 [extracellular] -> cis-gondoic acid [cytosol]
   Genes: CD36

1577. (No4) (HMR_0292No4)
   4.6296e-05 prot_Q5K4L6 [extracellular] + pmet_HMR_0292 [extracellular] -> cis-gondoic acid [cytosol]
   Genes: SLC27A3

1578. (No5) (HMR_0292No5)
   4.6296e-05 prot_Q01469 [extracellular] + pmet_HMR_0292 [extracellular] -> cis-gondoic acid [cytosol]
   Genes: FABP5

1579. (No6) (HMR_0292No6)
   4.6296e-05 prot_Q6P1M0 [extracellular] + pmet_HMR_0292 [extracellular] -> cis-gondoic acid [cytosol]
   Genes: SLC27A4

1580. (No7) (HMR_0292No7)
   4.6296e-05 prot_P51161 [extracellular] + pmet_HMR_0292 [extracellular] -> cis-gondoic acid [cytosol]
   Genes: FABP6

1581. (arm) (arm_HMR_0258)
   cis-vaccenic acid -> pmet_HMR_0258  (extracellular)
   Genes: FABP3 or SLC27A1 or CD36 or SLC27A3 or FABP5 or SLC27A4 or FABP6

1582. (No1) (HMR_0258No1)
   4.6296e-05 prot_P05413 [extracellular] + pmet_HMR_0258 [extracellular] -> cis-vaccenic acid [cytosol]
   Genes: FABP3

1583. HMR 0261 (HMR_0261)
   ATP [cytosol] + cis-vaccenic acid [cytosol] + H2O [cytosol] -> ADP [cytosol] + cis-vaccenic acid [extracellular] + Pi [cytosol]
   Genes: ABCA1

1584. (No2) (HMR_0258No2)
   4.6296e-05 prot_Q6PCB7 [extracellular] + pmet_HMR_0258 [extracellular] -> cis-vaccenic acid [cytosol]
   Genes: SLC27A1

1585. (No3) (HMR_0258No3)
   4.6296e-05 prot_P16671 [extracellular] + pmet_HMR_0258 [extracellular] -> cis-vaccenic acid [cytosol]
   Genes: CD36

1586. (No4) (HMR_0258No4)
   4.6296e-05 prot_Q5K4L6 [extracellular] + pmet_HMR_0258 [extracellular] -> cis-vaccenic acid [cytosol]
   Genes: SLC27A3

1587. (No5) (HMR_0258No5)
   4.6296e-05 prot_Q01469 [extracellular] + pmet_HMR_0258 [extracellular] -> cis-vaccenic acid [cytosol]
   Genes: FABP5

1588. (No6) (HMR_0258No6)
   4.6296e-05 prot_Q6P1M0 [extracellular] + pmet_HMR_0258 [extracellular] -> cis-vaccenic acid [cytosol]
   Genes: SLC27A4

1589. (No7) (HMR_0258No7)
   4.6296e-05 prot_P51161 [extracellular] + pmet_HMR_0258 [extracellular] -> cis-vaccenic acid [cytosol]
   Genes: FABP6

1590. (arm) (arm_HMR_0376)
   DHA -> pmet_HMR_0376  (extracellular)
   Genes: FABP3 or SLC27A1 or CD36 or SLC27A3 or FABP5 or SLC27A4 or FABP6

1591. (No1) (HMR_0376No1)
   4.6296e-05 prot_P05413 [extracellular] + pmet_HMR_0376 [extracellular] -> DHA [cytosol]
   Genes: FABP3

1592. HMR_0379
   ATP [cytosol] + DHA [cytosol] + H2O [cytosol] -> ADP [cytosol] + DHA [extracellular] + Pi [cytosol]
   Genes: ABCA1

1593. (arm) (arm_HMR_8945)
   DHA + Na+ -> pmet_HMR_8945  (extracellular)
   Genes: SLC27A1 or SLC27A3 or SLC27A4

1594. (No1) (HMR_8945No1)
   4.6296e-05 prot_Q6PCB7 [extracellular] + pmet_HMR_8945 [extracellular] -> DHA [cytosol] + Na+ [cytosol]
   Genes: SLC27A1

1595. (No2) (HMR_8945No2)
   4.6296e-05 prot_Q5K4L6 [extracellular] + pmet_HMR_8945 [extracellular] -> DHA [cytosol] + Na+ [cytosol]
   Genes: SLC27A3

1596. (No3) (HMR_8945No3)
   4.6296e-05 prot_Q6P1M0 [extracellular] + pmet_HMR_8945 [extracellular] -> DHA [cytosol] + Na+ [cytosol]
   Genes: SLC27A4

1597. (No2) (HMR_0376No2)
   4.6296e-05 prot_Q6PCB7 [extracellular] + pmet_HMR_0376 [extracellular] -> DHA [cytosol]
   Genes: SLC27A1

1598. (No3) (HMR_0376No3)
   4.6296e-05 prot_P16671 [extracellular] + pmet_HMR_0376 [extracellular] -> DHA [cytosol]
   Genes: CD36

1599. (No4) (HMR_0376No4)
   4.6296e-05 prot_Q5K4L6 [extracellular] + pmet_HMR_0376 [extracellular] -> DHA [cytosol]
   Genes: SLC27A3

1600. (No5) (HMR_0376No5)
   4.6296e-05 prot_Q01469 [extracellular] + pmet_HMR_0376 [extracellular] -> DHA [cytosol]
   Genes: FABP5

1601. (No6) (HMR_0376No6)
   4.6296e-05 prot_Q6P1M0 [extracellular] + pmet_HMR_0376 [extracellular] -> DHA [cytosol]
   Genes: SLC27A4

1602. (No7) (HMR_0376No7)
   4.6296e-05 prot_P51161 [extracellular] + pmet_HMR_0376 [extracellular] -> DHA [cytosol]
   Genes: FABP6

1603. (arm) (arm_HMR_0404)
   dihomo-gamma-linolenate -> pmet_HMR_0404  (extracellular)
   Genes: FABP3 or SLC27A1 or CD36 or SLC27A3 or FABP5 or SLC27A4 or FABP6

1604. (No1) (HMR_0404No1)
   4.6296e-05 prot_P05413 [extracellular] + pmet_HMR_0404 [extracellular] -> dihomo-gamma-linolenate [cytosol]
   Genes: FABP3

1605. HMR_0407
   ATP [cytosol] + dihomo-gamma-linolenate [cytosol] + H2O [cytosol] -> ADP [cytosol] + dihomo-gamma-linolenate [extracellular] + Pi [cytosol]
   Genes: ABCA1

1606. ATP-Binding Cassette (ABC) Tcdb:3.A.1.211.1 (r1525), EC 1.3.1.27
   ATP [cytosol] + dihomo-gamma-linolenate [cytosol] + H2O [cytosol] -> ADP [cytosol] + dihomo-gamma-linolenate [extracellular] + H+ [cytosol] + Pi [cytosol]
   Genes: ABCA1

1607. (No2) (HMR_0404No2)
   4.6296e-05 prot_Q6PCB7 [extracellular] + pmet_HMR_0404 [extracellular] -> dihomo-gamma-linolenate [cytosol]
   Genes: SLC27A1

1608. (No3) (HMR_0404No3)
   4.6296e-05 prot_P16671 [extracellular] + pmet_HMR_0404 [extracellular] -> dihomo-gamma-linolenate [cytosol]
   Genes: CD36

1609. (No4) (HMR_0404No4)
   4.6296e-05 prot_Q5K4L6 [extracellular] + pmet_HMR_0404 [extracellular] -> dihomo-gamma-linolenate [cytosol]
   Genes: SLC27A3

1610. (No5) (HMR_0404No5)
   4.6296e-05 prot_Q01469 [extracellular] + pmet_HMR_0404 [extracellular] -> dihomo-gamma-linolenate [cytosol]
   Genes: FABP5

1611. (No6) (HMR_0404No6)
   4.6296e-05 prot_Q6P1M0 [extracellular] + pmet_HMR_0404 [extracellular] -> dihomo-gamma-linolenate [cytosol]
   Genes: SLC27A4

1612. (No7) (HMR_0404No7)
   4.6296e-05 prot_P51161 [extracellular] + pmet_HMR_0404 [extracellular] -> dihomo-gamma-linolenate [cytosol]
   Genes: FABP6

1613. (arm) (arm_HMR_0364)
   DPA -> pmet_HMR_0364  (extracellular)
   Genes: FABP3 or SLC27A1 or CD36 or SLC27A3 or FABP5 or SLC27A4 or FABP6

1614. (No1) (HMR_0364No1)
   4.6296e-05 prot_P05413 [extracellular] + pmet_HMR_0364 [extracellular] -> DPA [cytosol]
   Genes: FABP3

1615. HMR 0367 (HMR_0367)
   ATP [cytosol] + DPA [cytosol] + H2O [cytosol] -> ADP [cytosol] + DPA [extracellular] + Pi [cytosol]
   Genes: ABCA1

1616. (No2) (HMR_0364No2)
   4.6296e-05 prot_Q6PCB7 [extracellular] + pmet_HMR_0364 [extracellular] -> DPA [cytosol]
   Genes: SLC27A1

1617. (No3) (HMR_0364No3)
   4.6296e-05 prot_P16671 [extracellular] + pmet_HMR_0364 [extracellular] -> DPA [cytosol]
   Genes: CD36

1618. (No4) (HMR_0364No4)
   4.6296e-05 prot_Q5K4L6 [extracellular] + pmet_HMR_0364 [extracellular] -> DPA [cytosol]
   Genes: SLC27A3

1619. (No5) (HMR_0364No5)
   4.6296e-05 prot_Q01469 [extracellular] + pmet_HMR_0364 [extracellular] -> DPA [cytosol]
   Genes: FABP5

1620. (No6) (HMR_0364No6)
   4.6296e-05 prot_Q6P1M0 [extracellular] + pmet_HMR_0364 [extracellular] -> DPA [cytosol]
   Genes: SLC27A4

1621. (No7) (HMR_0364No7)
   4.6296e-05 prot_P51161 [extracellular] + pmet_HMR_0364 [extracellular] -> DPA [cytosol]
   Genes: FABP6

1622. (arm) (arm_HMR_0282)
   eicosanoate -> pmet_HMR_0282  (extracellular)
   Genes: FABP3 or SLC27A1 or CD36 or SLC27A3 or FABP5 or SLC27A4 or FABP6

1623. (No1) (HMR_0282No1)
   4.6296e-05 prot_P05413 [extracellular] + pmet_HMR_0282 [extracellular] -> eicosanoate [cytosol]
   Genes: FABP3

1624. HMR 0287 (HMR_0287)
   ATP [cytosol] + eicosanoate [cytosol] + H2O [cytosol] -> ADP [cytosol] + eicosanoate [extracellular] + Pi [cytosol]
   Genes: ABCA1

1625. (arm) (arm_HMR_8942)
   eicosanoate + Na+ -> pmet_HMR_8942  (extracellular)
   Genes: SLC27A1 or SLC27A3 or SLC27A4

1626. (No1) (HMR_8942No1)
   4.6296e-05 prot_Q6PCB7 [extracellular] + pmet_HMR_8942 [extracellular] -> eicosanoate [cytosol] + Na+ [cytosol]
   Genes: SLC27A1

1627. (No2) (HMR_8942No2)
   4.6296e-05 prot_Q5K4L6 [extracellular] + pmet_HMR_8942 [extracellular] -> eicosanoate [cytosol] + Na+ [cytosol]
   Genes: SLC27A3

1628. (No3) (HMR_8942No3)
   4.6296e-05 prot_Q6P1M0 [extracellular] + pmet_HMR_8942 [extracellular] -> eicosanoate [cytosol] + Na+ [cytosol]
   Genes: SLC27A4

1629. (No2) (HMR_0282No2)
   4.6296e-05 prot_Q6PCB7 [extracellular] + pmet_HMR_0282 [extracellular] -> eicosanoate [cytosol]
   Genes: SLC27A1

1630. (No3) (HMR_0282No3)
   4.6296e-05 prot_P16671 [extracellular] + pmet_HMR_0282 [extracellular] -> eicosanoate [cytosol]
   Genes: CD36

1631. (No4) (HMR_0282No4)
   4.6296e-05 prot_Q5K4L6 [extracellular] + pmet_HMR_0282 [extracellular] -> eicosanoate [cytosol]
   Genes: SLC27A3

1632. (No5) (HMR_0282No5)
   4.6296e-05 prot_Q01469 [extracellular] + pmet_HMR_0282 [extracellular] -> eicosanoate [cytosol]
   Genes: FABP5

1633. (No6) (HMR_0282No6)
   4.6296e-05 prot_Q6P1M0 [extracellular] + pmet_HMR_0282 [extracellular] -> eicosanoate [cytosol]
   Genes: SLC27A4

1634. (No7) (HMR_0282No7)
   4.6296e-05 prot_P51161 [extracellular] + pmet_HMR_0282 [extracellular] -> eicosanoate [cytosol]
   Genes: FABP6

1635. (arm) (arm_HMR_0266)
   elaidate -> pmet_HMR_0266  (extracellular)
   Genes: FABP3 or SLC27A1 or CD36 or SLC27A3 or FABP5 or SLC27A4 or FABP6

1636. (No1) (HMR_0266No1)
   4.6296e-05 prot_P05413 [extracellular] + pmet_HMR_0266 [extracellular] -> elaidate [cytosol]
   Genes: FABP3

1637. HMR_0269
   ATP [cytosol] + elaidate [cytosol] + H2O [cytosol] -> ADP [cytosol] + elaidate [extracellular] + Pi [cytosol]
   Genes: ABCA1

1638. ATP-Binding Cassette (ABC) Tcdb:3.A.1.211.1 (r1519), EC 1.3.3.6
   ATP [cytosol] + elaidate [cytosol] + H2O [cytosol] -> ADP [cytosol] + elaidate [extracellular] + H+ [cytosol] + Pi [cytosol]
   Genes: ABCA1

1639. (No2) (HMR_0266No2)
   4.6296e-05 prot_Q6PCB7 [extracellular] + pmet_HMR_0266 [extracellular] -> elaidate [cytosol]
   Genes: SLC27A1

1640. (No3) (HMR_0266No3)
   4.6296e-05 prot_P16671 [extracellular] + pmet_HMR_0266 [extracellular] -> elaidate [cytosol]
   Genes: CD36

1641. (No4) (HMR_0266No4)
   4.6296e-05 prot_Q5K4L6 [extracellular] + pmet_HMR_0266 [extracellular] -> elaidate [cytosol]
   Genes: SLC27A3

1642. (No5) (HMR_0266No5)
   4.6296e-05 prot_Q01469 [extracellular] + pmet_HMR_0266 [extracellular] -> elaidate [cytosol]
   Genes: FABP5

1643. (No6) (HMR_0266No6)
   4.6296e-05 prot_Q6P1M0 [extracellular] + pmet_HMR_0266 [extracellular] -> elaidate [cytosol]
   Genes: SLC27A4

1644. (No7) (HMR_0266No7)
   4.6296e-05 prot_P51161 [extracellular] + pmet_HMR_0266 [extracellular] -> elaidate [cytosol]
   Genes: FABP6

1645. (arm) (arm_HMR_0360)
   EPA -> pmet_HMR_0360  (extracellular)
   Genes: FABP3 or SLC27A1 or CD36 or SLC27A3 or FABP5 or SLC27A4 or FABP6

1646. (No1) (HMR_0360No1)
   4.6296e-05 prot_P05413 [extracellular] + pmet_HMR_0360 [extracellular] -> EPA [cytosol]
   Genes: FABP3

1647. HMR 0363 (HMR_0363)
   ATP [cytosol] + EPA [cytosol] + H2O [cytosol] -> ADP [cytosol] + EPA [extracellular] + Pi [cytosol]
   Genes: ABCA1

1648. HMR_2575
   EPA [cytosol] -> EPA [peroxisome]

1649. (reversible) (HMR_2575_REV)
   EPA [peroxisome] -> EPA [cytosol]

1650. HMR_2564
   EPA [cytosol] -> EPA [nucleus]

1651. (reversible) (HMR_2564_REV)
   EPA [nucleus] -> EPA [cytosol]

1652. (No1) (HMR_2585No1)
   EPA [cytosol] + H+ [cytosol] + NADPH [cytosol] + O2 [cytosol] + 5.2659e-08 prot_P23219 [extracellular] -> (18R)-HEPE [cytosol] + H2O [cytosol] + NADP+ [cytosol]
   Genes: PTGS1

1653. Transport (ATP-Dependent) into Extracellular Space (CE7090te), EC 3.6.3.44
   (18R)-HEPE [cytosol] + ATP [cytosol] + H2O [cytosol] -> ADP [cytosol] + H+ [cytosol] + Pi [cytosol] + (18R)-HEPE [extracellular]
   Genes: ABCC1 or ABCC4

1654. (No2) (HMR_0360No2)
   4.6296e-05 prot_Q6PCB7 [extracellular] + pmet_HMR_0360 [extracellular] -> EPA [cytosol]
   Genes: SLC27A1

1655. (No3) (HMR_0360No3)
   4.6296e-05 prot_P16671 [extracellular] + pmet_HMR_0360 [extracellular] -> EPA [cytosol]
   Genes: CD36

1656. (No4) (HMR_0360No4)
   4.6296e-05 prot_Q5K4L6 [extracellular] + pmet_HMR_0360 [extracellular] -> EPA [cytosol]
   Genes: SLC27A3

1657. (No5) (HMR_0360No5)
   4.6296e-05 prot_Q01469 [extracellular] + pmet_HMR_0360 [extracellular] -> EPA [cytosol]
   Genes: FABP5

1658. (No6) (HMR_0360No6)
   4.6296e-05 prot_Q6P1M0 [extracellular] + pmet_HMR_0360 [extracellular] -> EPA [cytosol]
   Genes: SLC27A4

1659. (No7) (HMR_0360No7)
   4.6296e-05 prot_P51161 [extracellular] + pmet_HMR_0360 [extracellular] -> EPA [cytosol]
   Genes: FABP6

1660. (arm) (arm_HMR_0400)
   gamma-linolenate -> pmet_HMR_0400  (extracellular)
   Genes: FABP3 or SLC27A1 or CD36 or SLC27A3 or FABP5 or SLC27A4 or FABP6

1661. (No1) (HMR_0400No1)
   4.6296e-05 prot_P05413 [extracellular] + pmet_HMR_0400 [extracellular] -> gamma-linolenate [cytosol]
   Genes: FABP3

1662. HMR_0403
   ATP [cytosol] + gamma-linolenate [cytosol] + H2O [cytosol] -> ADP [cytosol] + gamma-linolenate [extracellular] + Pi [cytosol]
   Genes: ABCA1

1663. ATP-Binding Cassette (ABC) Tcdb:3.A.1.211.1 (r1520)
   ATP [cytosol] + gamma-linolenate [cytosol] + H2O [cytosol] -> ADP [cytosol] + gamma-linolenate [extracellular] + H+ [cytosol] + Pi [cytosol]
   Genes: ABCA1

1664. (No2) (HMR_0400No2)
   4.6296e-05 prot_Q6PCB7 [extracellular] + pmet_HMR_0400 [extracellular] -> gamma-linolenate [cytosol]
   Genes: SLC27A1

1665. (No3) (HMR_0400No3)
   4.6296e-05 prot_P16671 [extracellular] + pmet_HMR_0400 [extracellular] -> gamma-linolenate [cytosol]
   Genes: CD36

1666. (No4) (HMR_0400No4)
   4.6296e-05 prot_Q5K4L6 [extracellular] + pmet_HMR_0400 [extracellular] -> gamma-linolenate [cytosol]
   Genes: SLC27A3

1667. (No5) (HMR_0400No5)
   4.6296e-05 prot_Q01469 [extracellular] + pmet_HMR_0400 [extracellular] -> gamma-linolenate [cytosol]
   Genes: FABP5

1668. (No6) (HMR_0400No6)
   4.6296e-05 prot_Q6P1M0 [extracellular] + pmet_HMR_0400 [extracellular] -> gamma-linolenate [cytosol]
   Genes: SLC27A4

1669. (No7) (HMR_0400No7)
   4.6296e-05 prot_P51161 [extracellular] + pmet_HMR_0400 [extracellular] -> gamma-linolenate [cytosol]
   Genes: FABP6

1670. (arm) (arm_HMR_0308)
   henicosanoic acid -> pmet_HMR_0308  (extracellular)
   Genes: FABP3 or SLC27A1 or CD36 or SLC27A3 or FABP5 or SLC27A4 or FABP6

1671. (No1) (HMR_0308No1)
   4.6296e-05 prot_P05413 [extracellular] + pmet_HMR_0308 [extracellular] -> henicosanoic acid [cytosol]
   Genes: FABP3

1672. HMR 0311 (HMR_0311)
   ATP [cytosol] + H2O [cytosol] + henicosanoic acid [cytosol] -> ADP [cytosol] + henicosanoic acid [extracellular] + Pi [cytosol]
   Genes: ABCA1

1673. (No2) (HMR_0308No2)
   4.6296e-05 prot_Q6PCB7 [extracellular] + pmet_HMR_0308 [extracellular] -> henicosanoic acid [cytosol]
   Genes: SLC27A1

1674. (No3) (HMR_0308No3)
   4.6296e-05 prot_P16671 [extracellular] + pmet_HMR_0308 [extracellular] -> henicosanoic acid [cytosol]
   Genes: CD36

1675. (No4) (HMR_0308No4)
   4.6296e-05 prot_Q5K4L6 [extracellular] + pmet_HMR_0308 [extracellular] -> henicosanoic acid [cytosol]
   Genes: SLC27A3

1676. (No5) (HMR_0308No5)
   4.6296e-05 prot_Q01469 [extracellular] + pmet_HMR_0308 [extracellular] -> henicosanoic acid [cytosol]
   Genes: FABP5

1677. (No6) (HMR_0308No6)
   4.6296e-05 prot_Q6P1M0 [extracellular] + pmet_HMR_0308 [extracellular] -> henicosanoic acid [cytosol]
   Genes: SLC27A4

1678. (No7) (HMR_0308No7)
   4.6296e-05 prot_P51161 [extracellular] + pmet_HMR_0308 [extracellular] -> henicosanoic acid [cytosol]
   Genes: FABP6

1679. (arm) (arm_HMR_0187)
   lauric acid -> pmet_HMR_0187  (extracellular)
   Genes: FABP3 or SLC27A1 or CD36 or SLC27A3 or FABP5 or SLC27A4 or FABP6

1680. (No1) (HMR_0187No1)
   4.6296e-05 prot_P05413 [extracellular] + pmet_HMR_0187 [extracellular] -> lauric acid [cytosol]
   Genes: FABP3

1681. (arm) (arm_HMR_0190)
   ATP + H2O + lauric acid -> pmet_HMR_0190  (cytosol)
   Genes: CA12 or CA2 or CA9 or NAE1 or ABCA1 or AP1G1 or CA5B or CA13

1682. (No1) (HMR_0190No1)
   6.6138e-11 prot_O43570 [extracellular] + pmet_HMR_0190 [cytosol] -> ADP [cytosol] + lauric acid [extracellular] + Pi [cytosol]
   Genes: CA12

1683. (No2) (HMR_0190No2)
   6.6138e-11 prot_P00918 [extracellular] + pmet_HMR_0190 [cytosol] -> ADP [cytosol] + lauric acid [extracellular] + Pi [cytosol]
   Genes: CA2

1684. (No3) (HMR_0190No3)
   6.6138e-11 prot_Q16790 [extracellular] + pmet_HMR_0190 [cytosol] -> ADP [cytosol] + lauric acid [extracellular] + Pi [cytosol]
   Genes: CA9

1685. (No4) (HMR_0190No4)
   6.6138e-11 prot_Q13564 [extracellular] + pmet_HMR_0190 [cytosol] -> ADP [cytosol] + lauric acid [extracellular] + Pi [cytosol]
   Genes: NAE1

1686. (No5) (HMR_0190No5)
   6.6138e-11 prot_O95477 [extracellular] + pmet_HMR_0190 [cytosol] -> ADP [cytosol] + lauric acid [extracellular] + Pi [cytosol]
   Genes: ABCA1

1687. (No6) (HMR_0190No6)
   pmet_HMR_0190 [cytosol] + 6.6138e-11 prot_O43747 [extracellular] -> ADP [cytosol] + lauric acid [extracellular] + Pi [cytosol]
   Genes: AP1G1

1688. (No7) (HMR_0190No7)
   6.6138e-11 prot_Q9Y2D0 [extracellular] + pmet_HMR_0190 [cytosol] -> ADP [cytosol] + lauric acid [extracellular] + Pi [cytosol]
   Genes: CA5B

1689. (No8) (HMR_0190No8)
   6.6138e-11 prot_Q8N1Q1 [extracellular] + pmet_HMR_0190 [cytosol] -> ADP [cytosol] + lauric acid [extracellular] + Pi [cytosol]
   Genes: CA13

1690. (No2) (HMR_0187No2)
   4.6296e-05 prot_Q6PCB7 [extracellular] + pmet_HMR_0187 [extracellular] -> lauric acid [cytosol]
   Genes: SLC27A1

1691. (No3) (HMR_0187No3)
   4.6296e-05 prot_P16671 [extracellular] + pmet_HMR_0187 [extracellular] -> lauric acid [cytosol]
   Genes: CD36

1692. (No4) (HMR_0187No4)
   4.6296e-05 prot_Q5K4L6 [extracellular] + pmet_HMR_0187 [extracellular] -> lauric acid [cytosol]
   Genes: SLC27A3

1693. (No5) (HMR_0187No5)
   4.6296e-05 prot_Q01469 [extracellular] + pmet_HMR_0187 [extracellular] -> lauric acid [cytosol]
   Genes: FABP5

1694. (No6) (HMR_0187No6)
   4.6296e-05 prot_Q6P1M0 [extracellular] + pmet_HMR_0187 [extracellular] -> lauric acid [cytosol]
   Genes: SLC27A4

1695. (No7) (HMR_0187No7)
   4.6296e-05 prot_P51161 [extracellular] + pmet_HMR_0187 [extracellular] -> lauric acid [cytosol]
   Genes: FABP6

1696. (arm) (arm_HMR_0330)
   lignocerate -> pmet_HMR_0330  (extracellular)
   Genes: FABP3 or SLC27A1 or CD36 or SLC27A3 or FABP5 or SLC27A4 or FABP6

1697. (No1) (HMR_0330No1)
   4.6296e-05 prot_P05413 [extracellular] + pmet_HMR_0330 [extracellular] -> lignocerate [cytosol]
   Genes: FABP3

1698. HMR_0335
   ATP [cytosol] + H2O [cytosol] + lignocerate [cytosol] -> ADP [cytosol] + lignocerate [extracellular] + Pi [cytosol]
   Genes: ABCA1

1699. (arm) (arm_HMR_8946)
   lignocerate + Na+ -> pmet_HMR_8946  (extracellular)
   Genes: SLC27A1 or SLC27A3 or SLC27A4

1700. (No1) (HMR_8946No1)
   4.6296e-05 prot_Q6PCB7 [extracellular] + pmet_HMR_8946 [extracellular] -> lignocerate [cytosol] + Na+ [cytosol]
   Genes: SLC27A1

1701. ATP-Binding Cassette (ABC) Tcdb:3.A.1.211.1 (r1522)
   ATP [cytosol] + H2O [cytosol] + lignocerate [cytosol] -> ADP [cytosol] + H+ [cytosol] + lignocerate [extracellular] + Pi [cytosol]
   Genes: ABCA1

1702. Lignocerate Transport by FATP (arm) (arm_LGNCFATPtc)
   ATP [cytosol] + CoA [cytosol] + lignocerate [extracellular] -> pmet_LGNCFATPtc [cytosol]
   Genes: SLC27A1 or SLC27A2

1703. Lignocerate Transport by FATP (No1) (LGNCFATPtcNo1)
   4.6296e-05 prot_Q6PCB7 [extracellular] + pmet_LGNCFATPtc [cytosol] -> AMP [cytosol] + PPi [cytosol] + tetracosanoyl-CoA [cytosol]
   Genes: SLC27A1

1704. HMR_3019
   tetracosanoyl-CoA [cytosol] -> tetracosanoyl-CoA [peroxisome]
   Genes: ABCD1

1705. (reversible) (HMR_3019_REV)
   tetracosanoyl-CoA [peroxisome] -> tetracosanoyl-CoA [cytosol]
   Genes: ABCD1

1706. Lignocerate Transport by FATP (No2) (LGNCFATPtcNo2)
   0.0095785 prot_O14975 [extracellular] + pmet_LGNCFATPtc [cytosol] -> AMP [cytosol] + PPi [cytosol] + tetracosanoyl-CoA [cytosol]
   Genes: SLC27A2

1707. (No2) (HMR_8946No2)
   4.6296e-05 prot_Q5K4L6 [extracellular] + pmet_HMR_8946 [extracellular] -> lignocerate [cytosol] + Na+ [cytosol]
   Genes: SLC27A3

1708. (No3) (HMR_8946No3)
   4.6296e-05 prot_Q6P1M0 [extracellular] + pmet_HMR_8946 [extracellular] -> lignocerate [cytosol] + Na+ [cytosol]
   Genes: SLC27A4

1709. (No2) (HMR_0330No2)
   4.6296e-05 prot_Q6PCB7 [extracellular] + pmet_HMR_0330 [extracellular] -> lignocerate [cytosol]
   Genes: SLC27A1

1710. (No3) (HMR_0330No3)
   4.6296e-05 prot_P16671 [extracellular] + pmet_HMR_0330 [extracellular] -> lignocerate [cytosol]
   Genes: CD36

1711. (No4) (HMR_0330No4)
   4.6296e-05 prot_Q5K4L6 [extracellular] + pmet_HMR_0330 [extracellular] -> lignocerate [cytosol]
   Genes: SLC27A3

1712. (No5) (HMR_0330No5)
   4.6296e-05 prot_Q01469 [extracellular] + pmet_HMR_0330 [extracellular] -> lignocerate [cytosol]
   Genes: FABP5

1713. (No6) (HMR_0330No6)
   4.6296e-05 prot_Q6P1M0 [extracellular] + pmet_HMR_0330 [extracellular] -> lignocerate [cytosol]
   Genes: SLC27A4

1714. (No7) (HMR_0330No7)
   4.6296e-05 prot_P51161 [extracellular] + pmet_HMR_0330 [extracellular] -> lignocerate [cytosol]
   Genes: FABP6

1715. HMR 0019 (HMR_0019)
   cholesterol-ester pool [extracellular] -> cholesterol-ester pool [lysosome]
   Genes: SCARB1

1716. HMR 3597 (HMR_3597)
   cholesterol-ester pool [lysosome] -> cholesterol-ester pool [endoplasmic reticulum]

1717. HMR_3858
   D-lactate [extracellular] + H+ [extracellular] -> D-lactate [cytosol] + H+ [cytosol]
   Genes: SLC16A7 or SLC16A3 or SLC16A1 or SLC16A4 or SLC16A5

1718. HMR_8513
   D-lactate [cytosol] + H+ [cytosol] -> D-lactate [mitochondria] + H+ [mitochondria]
   Genes: SLC16A1

1719. (reversible) (HMR_8513_REV)
   D-lactate [mitochondria] + H+ [mitochondria] -> D-lactate [cytosol] + H+ [cytosol]
   Genes: SLC16A1

1720. HMR_4721
   Na+ [extracellular] + pantothenate [extracellular] -> Na+ [cytosol] + pantothenate [cytosol]
   Genes: SLC5A6

1721. HMR_4873
   NH3 [cytosol] -> NH3 [extracellular]
   Genes: RHAG

1722. HMR_4885
   H2O [cytosol] -> H2O [extracellular]
   Genes: AQP7 or AQP3 or AQP1 or AQP7B

1723. HMR_4896
   O2 [cytosol] -> O2 [extracellular]

1724. HMR_4911
   3 Na+ [extracellular] + 2 Pi [extracellular] -> 3 Na+ [cytosol] + 2 Pi [cytosol]
   Genes: SLC20A1 or SLC20A2

1725. HMR_4912
   2 Na+ [extracellular] + Pi [extracellular] -> 2 Na+ [cytosol] + Pi [cytosol]
   Genes: SLC20A1 or SLC20A2

1726. HMR_4919
   CO2 [cytosol] -> CO2 [extracellular]

1727. HMR_4938
   3 Na+ [extracellular] + succinate [extracellular] -> 3 Na+ [cytosol] + succinate [cytosol]
   Genes: SLC13A3

1728. HMR_4996
   glucosamine [extracellular] -> glucosamine [cytosol]
   Genes: SLC2A1

1729. HMR_5021
   ascorbate [extracellular] + Na+ [extracellular] -> ascorbate [cytosol] + Na+ [cytosol]
   Genes: SLC23A2

1730. HMR_5237
   LDL remnant [extracellular] -> LDL remnant [lysosome]

1731. HMR_5246
   chylomicron remnant [extracellular] -> chylomicron remnant [lysosome]
   Genes: LDLR

1732. HMR_5303
   ATP [cytosol] -> ATP [extracellular]

1733. HMR_5328
   aspartate [extracellular] + Na+ [extracellular] -> aspartate [cytosol] + Na+ [cytosol]
   Genes: SLC1A3 or SLC25A20

1734. HMR_5413
   H+ [extracellular] + Pi [extracellular] -> H+ [cytosol] + Pi [cytosol]
   Genes: SLC20A1 or SLC20A2

1735. HMR_5430
   H+ [cytosol] + Na+ [extracellular] -> H+ [extracellular] + Na+ [cytosol]
   Genes: SLC9A1 or SLC9A5

1736. HMR_5446
   ATP [cytosol] + H2O [cytosol] + urate [cytosol] -> ADP [cytosol] + Pi [cytosol] + urate [extracellular]
   Genes: ABCC4

1737. HMR_5447
   aspartate [extracellular] + H+ [extracellular] + K+ [cytosol] + 3 Na+ [extracellular] -> aspartate [cytosol] + H+ [cytosol] + K+ [extracellular] + 3 Na+ [cytosol]
   Genes: SLC1A3 or SLC1A7

1738. HMR_5451
   2 Na+ [extracellular] + taurine [extracellular] -> 2 Na+ [cytosol] + taurine [cytosol]
   Genes: SLC6A6

1739. HMR_5987
   Fe2+ [extracellular] + H+ [extracellular] -> Fe2+ [cytosol] + H+ [cytosol]
   Genes: SLC11A2

1740. HMR_5420
   Fe2+ [cytosol] -> Fe2+ [mitochondria]
   Genes: SLC25A37 or SLC25A28

1741. HMR_5996
   citrate [extracellular] + 3 Na+ [extracellular] -> citrate [cytosol] + 3 Na+ [cytosol]
   Genes: SLC7A6 or SLC13A3

1742. HMR_6275
   ascorbate [extracellular] + 2 Na+ [extracellular] -> ascorbate [cytosol] + 2 Na+ [cytosol]
   Genes: SLC23A2

1743. HMR_6369
   deoxyinosine [cytosol] -> deoxyinosine [extracellular]
   Genes: SLC29A1 or SLC29A2

1744. HMR_6406
   ATP [cytosol] + H2O [cytosol] + lipoic acid [extracellular] + 2 Na+ [extracellular] -> ADP [cytosol] + lipoic acid [cytosol] + 2 Na+ [cytosol] + Pi [cytosol]
   Genes: SLC5A6

1745. HMR_6439
   gamma-tocotrienol [extracellular] -> gamma-tocotrienol [cytosol]

1746. HMR_7109
   benzo[a]pyrene [extracellular] -> benzo[a]pyrene [cytosol]

1747. HMR_7111
   naphthalene [extracellular] -> naphthalene [cytosol]

1748. HMR_7113
   aflatoxin B1 [extracellular] -> aflatoxin B1 [cytosol]

1749. HMR_7115
   trichloroethene [extracellular] -> trichloroethene [cytosol]

1750. HMR_7117
   bromobenzene [extracellular] -> bromobenzene [cytosol]

1751. HMR_7119
   7,12-dimethylbenz[a]anthracene [extracellular] -> 7,12-dimethylbenz[a]anthracene [cytosol]

1752. HMR_7121
   4-(n-nitrosomethylamino)-1-(3-pyridyl)-1-butanone [extracellular] -> 4-(n-nitrosomethylamino)-1-(3-pyridyl)-1-butanone [cytosol]

1753. HMR_7123
   1-nitronaphthalene [extracellular] -> 1-nitronaphthalene [cytosol]

1754. HMR_7125
   1,1-dichloroethylene [extracellular] -> 1,1-dichloroethylene [cytosol]

1755. HMR_7127
   1,2-dibromoethane [extracellular] -> 1,2-dibromoethane [cytosol]

1756. HMR_7499
   chondroitin sulfate A (GalNAc4S-GlcA) proteoglycan [Golgi apparatus] -> chondroitin sulfate A (GalNAc4S-GlcA) proteoglycan [extracellular]
   Genes: SLC29A2

1757. HMR_7500
   chondroitin sulfate A (GalNAc4S-GlcA) proteoglycan [extracellular] -> chondroitin sulfate A (GalNAc4S-GlcA) proteoglycan [lysosome]

1758. HMR_7634
   3 5-hydroxy-L-tryptophan [cytosol] + 2 ATP [cytosol] + 2 H2O [cytosol] -> 3 5-hydroxy-L-tryptophan [extracellular] + 2 ADP [cytosol] + 2 Pi [cytosol]
   Genes: SLC18A2

1759. HMR_7645
   D-alanine [extracellular] + H+ [extracellular] -> D-alanine [cytosol] + H+ [cytosol]
   Genes: SLC36A1

1760. HMR_7646
   D-alanine [cytosol] -> D-alanine [peroxisome]
   Genes: SLC36A1

1761. HMR_7666
   biotin [extracellular] + H+ [extracellular] -> biotin [cytosol] + H+ [cytosol]
   Genes: SLC16A1

1762. HMR_7667
   ATP [cytosol] + biotin [extracellular] + H2O [cytosol] + 2 Na+ [extracellular] -> ADP [cytosol] + biotin [cytosol] + 2 Na+ [cytosol] + Pi [cytosol]
   Genes: SLC5A6

1763. HMR_7904
   Na+ [extracellular] + selenate [extracellular] -> Na+ [cytosol] + selenate [cytosol]
   Genes: SLC13A1

1764. HMR_8354
   4-aminobutyrate [extracellular] + H+ [extracellular] -> 4-aminobutyrate [cytosol] + H+ [cytosol]
   Genes: SLC36A1

1765. HMR_8364
   acetone [extracellular] + H+ [extracellular] -> acetone [cytosol] + H+ [cytosol]
   Genes: SLC16A7 or SLC16A3 or SLC16A1

1766. HMR_8365
   acetone [cytosol] + H+ [inner mitochondria] -> acetone [mitochondria] + H+ [mitochondria]
   Genes: SLC16A1

1767. HMR_8612
   aquacob(III)alamin [extracellular] -> aquacob(III)alamin [cytosol]

1768. HMR_8760
   D-tagatose [extracellular] -> D-tagatose [cytosol]

1769. HMR_8925
   Na+ [extracellular] + NH3 [cytosol] -> Na+ [cytosol] + NH3 [extracellular]
   Genes: SLC9A1

1770. HMR_8930
   ATP [cytosol] + H2O [cytosol] + 2 Na+ [extracellular] + pantothenate [extracellular] -> ADP [cytosol] + 2 Na+ [cytosol] + pantothenate [cytosol] + Pi [cytosol]
   Genes: SLC5A6

1771. HMR_9607
   2 Na+ [extracellular] + pantothenate [extracellular] -> 2 Na+ [cytosol] + pantothenate [cytosol]
   Genes: SLC5A6

1772. HMR 9608 (HMR_9608)
   lipoic acid [extracellular] + 2 Na+ [extracellular] -> lipoic acid [cytosol] + 2 Na+ [cytosol]
   Genes: SLC5A6

1773. HMR 9609 (HMR_9609)
   biotin [extracellular] + 2 Na+ [extracellular] -> biotin [cytosol] + 2 Na+ [cytosol]
   Genes: SLC5A6

1774. HMR_0578
   acyl-CoA-CL pool [cytosol] -> acyl-CoA-CL pool [mitochondria]

1775. HMR_2116
   vitamin D3 [cytosol] + H+ [inner mitochondria] -> H+ [mitochondria] + vitamin D3 [mitochondria]
   Genes: FOSL1

1776. HMR_4754
   protoporphyrinogen IX [cytosol] -> protoporphyrinogen IX [mitochondria]
   Genes: ABCB6

1777. HMR_4914
   CoA [cytosol] -> CoA [mitochondria]
   Genes: SLC25A16

1778. HMR_5022
   NH4+ [cytosol] -> NH4+ [mitochondria]
   Genes: RHAG

1779. HMR_5036
   guanosine [mitochondria] -> guanosine [cytosol]
   Genes: SLC29A1

1780. HMR_5037
   guanosine [cytosol] -> guanosine [extracellular]
   Genes: SLC29A1 or SLC29A2

1781. (reversible) (HMR_5037_REV)
   guanosine [extracellular] -> guanosine [cytosol]
   Genes: SLC29A1 or SLC29A2

1782. HMR_7729
   guanosine [cytosol] -> guanosine [lysosome]
   Genes: SLC29A3

1783. (reversible) (HMR_7729_REV)
   guanosine [lysosome] -> guanosine [cytosol]
   Genes: SLC29A3

1784. HMR_5043
   Pi [cytosol] + H+ [inner mitochondria] -> H+ [mitochondria] + Pi [mitochondria]
   Genes: SLC25A3

1785. HMR_5222
   mitoApo-[ACP] [cytosol] -> mitoApo-[ACP] [mitochondria]

1786. HMR_5225
   STAR [mitochondria] -> STAR [cytosol]

1787. HMR_6328
   ADP [cytosol] + ATP [mitochondria] -> ADP [mitochondria] + ATP [cytosol]
   Genes: SLC25A5 or SLC25A4 or ENSG00000169100

1788. HMR_6338
   ATP [mitochondria] + dATP [cytosol] -> ATP [cytosol] + dATP [mitochondria]
   Genes: SLC25A19

1789. HMR_6339
   ATP [mitochondria] + dGTP [cytosol] -> ATP [cytosol] + dGTP [mitochondria]
   Genes: SLC25A19

1790. HMR_6340
   ATP [mitochondria] + dUTP [cytosol] -> ATP [cytosol] + dUTP [mitochondria]
   Genes: SLC25A19

1791. HMR_6341
   ADP [mitochondria] + dATP [cytosol] -> ADP [cytosol] + dATP [mitochondria]
   Genes: SLC25A19

1792. HMR_6342
   ADP [mitochondria] + dGTP [cytosol] -> ADP [cytosol] + dGTP [mitochondria]
   Genes: SLC25A19

1793. HMR_6343
   ADP [mitochondria] + dUTP [cytosol] -> ADP [cytosol] + dUTP [mitochondria]
   Genes: SLC25A19

1794. HMR_6389
   Pi [mitochondria] + sn-glycerol-3-phosphate [cytosol] -> Pi [cytosol] + sn-glycerol-3-phosphate [mitochondria]
   Genes: SLC37A1

1795. HMR_6431
   13-carboxy-alpha-tocotrienol [cytosol] -> 13-carboxy-alpha-tocotrienol [mitochondria]

1796. HMR_6446
   13-carboxy-gamma-tocotrienol [cytosol] -> 13-carboxy-gamma-tocotrienol [mitochondria]

1797. HMR_6454
   gamma-carboxyethyl-hydroxychroman [mitochondria] -> gamma-carboxyethyl-hydroxychroman [cytosol]

1798. HMR_6469
   13-carboxy-gamma-tocopherol [cytosol] -> 13-carboxy-gamma-tocopherol [mitochondria]

1799. HMR_6481
   13-carboxy-alpha-tocopherol [cytosol] -> 13-carboxy-alpha-tocopherol [mitochondria]

1800. HMR_7638
   H+ [inner mitochondria] -> H+ [mitochondria]
   Genes: SLC25A14 or SLC25A27 or UCP2

1801. HMR 7757 (HMR_7757)
   succinyl-CoA [cytosol] + H+ [inner mitochondria] -> H+ [mitochondria] + succinyl-CoA [mitochondria]
   Genes: DBI

1802. HMR_7769
   SAH [cytosol] + SAM [mitochondria] -> SAH [mitochondria] + SAM [cytosol]
   Genes: SLC25A26

1803. HMR_7833
   ATP [mitochondria] + dTTP [cytosol] -> ATP [cytosol] + dTTP [mitochondria]
   Genes: SLC25A19

1804. HMR_7834
   ADP [mitochondria] + dTTP [cytosol] -> ADP [cytosol] + dTTP [mitochondria]
   Genes: SLC25A19

1805. HMR_7845
   ADP [mitochondria] + dCTP [cytosol] -> ADP [cytosol] + dCTP [mitochondria]
   Genes: SLC25A19

1806. HMR_7846
   ATP [mitochondria] + dCTP [cytosol] -> ATP [cytosol] + dCTP [mitochondria]
   Genes: SLC25A19

1807. HMR_1286
   leukotriene E4 [cytosol] -> leukotriene E4 [peroxisome]

1808. HMR_3008
   ATP [cytosol] + H2O [cytosol] + propanoyl-CoA [cytosol] -> ADP [cytosol] + Pi [cytosol] + propanoyl-CoA [peroxisome]
   Genes: IDH3G or ABCD1 or SLC6A8 or SSR4 or BCAP31 or PLXNB3 or L1CAM

1809. HMR_3017
   (13Z)-eicosenoyl-CoA [cytosol] + ATP [cytosol] + H2O [cytosol] -> (13Z)-eicosenoyl-CoA [peroxisome] + ADP [cytosol] + Pi [cytosol]
   Genes: IDH3G or ABCD1 or SLC6A8 or SSR4 or BCAP31 or PLXNB3 or L1CAM

1810. HMR_3020
   (15Z)-tetracosenoyl-CoA [cytosol] -> (15Z)-tetracosenoyl-CoA [peroxisome]
   Genes: ABCD1

1811. HMR 3023 (HMR_3023)
   hexacosenoyl-CoA [cytosol] -> hexacosenoyl-CoA [peroxisome]
   Genes: ABCD1

1812. HMR_3473
   AMP [peroxisome] + ATP [cytosol] -> AMP [cytosol] + ATP [peroxisome]
   Genes: SLC25A17

1813. HMR_4277
   NH3 [cytosol] -> NH3 [nucleus]

1814. HMR_7765
   SAM [cytosol] -> SAM [nucleus]

1815. HMR_7767
   SAH [cytosol] -> SAH [nucleus]

1816. HMR_7792
   GTP [cytosol] -> GTP [nucleus]

1817. HMR_8028
   N6,N6,N6-trimethyl-L-lysine [nucleus] -> N6,N6,N6-trimethyl-L-lysine [endoplasmic reticulum]

1818. HMR_3987
   chitobiose [extracellular] -> chitobiose [lysosome]